One subsystem of AGORA2 Lactobacillus paracasei subsp paracasei Lpp74, a genome-scale metabolic model of Lactobacillus paracasei subsp paracasei Lpp74, version 2.01: 9 reactions and 16 genes.
Reactions are grouped by the subsystem they have in other AGORA2 strains.

1. 2,2-iminodipropanoate:NAD+ oxidoreductase (L-alanine-forming)
   Alanopine + H2O + NAD+ <=> L-alanine + H+ + NADH + Pyruvate  (cytoplasm)
   Genes: WP_003563579.1

2. 2,3-diaminopropanoate ammonia-lyase
   2,3-diaminopropionate + H2O <=> 2 Ammonium + Pyruvate  (cytoplasm)
   Genes: WP_003566907.1

3. N-(D-1-carboxyethyl)-beta-alanine:NAD+ oxidoreductase(beta-alanine-forming)
   beta-Alanopine + H2O + NAD+ <=> beta-alanine + H+ + NADH + Pyruvate  (cytoplasm)
   Genes: WP_003570293.1 or LPP74_RS07015

4. beta-Alanyl-N(pai)-methyl-L-histidine hydrolase
   Anserine + H2O <=> 3-Methylhistidine + beta-alanine  (cytoplasm)
   Genes: LPP74_RS07175 or WP_016365081.1

5. N-Acetyl-beta-alanine amidohydrolase
   H2O + N-Acetyl-beta-alanine <=> Acetate + beta-alanine  (cytoplasm)
   Genes: LPP74_RS05080 or LPP74_RS11620 or WP_003575514.1 or WP_003577502.1

6. Aminobutyraldehyde Dehydrogenase, EC 1.2.1.-, 1.2.1.19, 1.2.1.3
   4-Aminobutanal + H2O + NAD+ => 4-Aminobutanoate + 2 H+ + NADH  (cytoplasm)
   Genes: WP_003588856.1 or LPP74_RS01815 or WP_003577304.1 or LPP74_RS06885
   Rhea 19108; KEGG R02549; MetaNetX MNXR95191

7. 4-Aminobutyraldehyde:nad[c]+ oxidoreductase, EC 1.2.1.3
   4-Aminobutanal + H2O + NADP+ <=> 4-Aminobutanoate + 2 H+ + NADPH  (cytoplasm)
   Genes: WP_003588856.1
   MetaNetX MNXR14923

8. beta-Alanyl-CoA cmmonia-lyase
   beta-Alanyl-CoA <=> H+ + Ammonium + acryloyl-CoA(4-)  (cytoplasm)
   Genes: WP_003581528.1 or LPP74_RS13595

9. Beta-Aminopropion Aldehyde:NAD+ Oxidoreductase
   beta-Aminopropion aldehyde + H2O + NAD+ => beta-alanine + 2 H+ + NADH  (cytoplasm)
   Genes: WP_003588856.1 or LPP74_RS06885
   MetaNetX MNXR95891

Subsystem: Beta-alanine metabolism